One subsystem of Lreu_draft_3_refined_3 (Lactobacillus_reuteri_MM41A_GEM), a genome-scale metabolic model of Limosilactobacillus reuteri: 3 reactions and 5 genes.
The model file names no subsystems; reactions are grouped by the subsystem or pathway that their identifiers have in BiGG, VMH, KEGG or MetaCyc, so a group may be only a fragment of its pathway.

1. Adenylate kinase (Inorganic triphosphate), EC 2.7.4.3
   AMP + Inorganic triphosphate <-> ADP + Diphosphate  (cytosol)
   Genes: MBLCLPDI_01614

2. CTP synthase  NH3, EC 6.3.4.2
   ATP + Ammonium + UTP -> ADP + CTP + 2 H+ + Phosphate  (cytosol)
   Genes: MBLCLPDI_00248 or MBLCLPDI_02105

3. Dihydoorotic acid dehydrogenase NAD
   (S)-Dihydroorotate + NAD+ <-> H+ + NADH + Orotate  (cytosol)
   Genes: LLMG_RS05610_missing and MBLCLPDI_00131

Subsystem: Nucleotide Metabolism